AAA024D14 (celawson87/reverseEcology), a genome-scale metabolic model of an organism or community that the file does not name: subsystems with one or two reactions
The model file names no subsystems; reactions are grouped by the subsystem or pathway that their identifiers have in BiGG, VMH, KEGG or MetaCyc, so a group may be only a fragment of its pathway.

1. D-Xylose ketol-isomerase, EC 5.3.1.5
   Xylose <-> D-Lyxulose  (cytosol)
   Genes: AAA024D14_CDS_75
2. ATP:D-xylulose 5-phosphotransferase, EC 2.7.1.17
   ATP + D-Lyxulose <-> ADP + D-Xylulose5-phosphate  (cytosol)
   Genes: AAA024D14_CDS_212
Subsystem: Pentose and glucuronate interconversions

1. 3 Hydroxytetradecanoly acyl carrier protein UDP N acetyl, EC 2.3.1.129
   UDP-N-acetylglucosamine + HMA -> UDP-3-O-(beta-hydroxymyristoyl)-N-acetylglucosamine + ACP  (cytosol)
   Genes: AAA024D14_CDS_796
Subsystem: Lipopolysaccharide biosynthesis

1. L-Phenylalanine carboxy-lyase, EC 4.1.1.28, 4.1.1.53
   L-Phenylalanine + H+ -> CO2 + Phenethylamine  (cytosol)
   Genes: AAA024D14_CDS_718
2. (S)-3-hydroxyacyl-CoA:NAD+ oxidoreductase, EC 1.1.1.157, 1.1.1.35
   NAD + (3S)-3-Hydroxyadipyl-CoA <-> NADH + H+ + 3-Oxoadipyl-CoA  (cytosol)
   Genes: unknown gene and AAA024D14_CDS_8
Subsystem: Phenylalanine metabolism

1. 1D-myo-Inositol 3-phosphate phosphahydrolase, EC 3.1.3.25
   H2O + Inositol 3-phosphate -> Phosphate + H+ + L-Inositol  (cytosol)
   Genes: AAA024D14_CDS_219
2. myo-Inositol:NAD+ 2-oxidoreductase, EC 1.1.1.18
   NAD + L-Inositol <-> NADH + H+ + 2-Inosose  (cytosol)
   Genes: AAA024D14_CDS_655
Subsystem: Streptomycin biosynthesis

1. Imidazole acetaldehyde:NAD+ oxidoreductase, EC 1.2.1.3
   H2O + NAD + Imidazole acetaldehyde -> NADH + 2 H+ + 4-Imidazoleacetate  (cytosol)
   Genes: AAA024D14_CDS_731 or AAA024D14_CDS_107 or AAA024D14_CDS_747 or AAA024D14_CDS_730 or AAA024D14_CDS_389
2. 1-(5-Phospho-D-ribosyl)-ATP:pyrophosphate phosphoribosyl-transferase, EC 2.4.2.17
   ATP + PRPP -> PPi + Phosphoribosyl-ATP  (cytosol)
   Genes: AAA024D14_CDS_781
Subsystem: Histidine metabolism

1. L-Glutamate racemase, EC 5.1.1.3
   L-Glutamate <-> D-Glutamate  (cytosol)
   Genes: AAA024D14_CDS_638
2. UDP-N-acetylmuramoyl-L-alanine:D-glutamate ligase(ADP-forming), EC 6.3.2.9
   ATP + D-Glutamate + UDP-N-acetylmuramoyl-L-alanine -> ADP + Phosphate + H+ + UDP-N-acetylmuramoyl-L-alanyl-D-glutamate  (cytosol)
   Genes: AAA024D14_CDS_173
Subsystem: D-Glutamine and D-glutamate metabolism

1. ATP:D-fructose-6-phosphate 1-phosphotransferase, EC 2.7.1.11
   ATP + D-fructose-6-phosphate <-> ADP + D-fructose-1,6-bisphosphate  (cytosol)
   Genes: AAA024D14_CDS_211
2. D-Fructose-1,6-bisphosphate D-glyceraldehyde-3-phosphate-lyase, EC 4.1.2.13
   D-fructose-1,6-bisphosphate <-> Glycerone-phosphate + Glyceraldehyde3-phosphate  (cytosol)
   Genes: AAA024D14_CDS_795
Subsystem: Methane metabolism

1. GTP 7,8-8,9-dihydrolase, EC 3.5.4.16
   H2O + GTP -> Formate + H+ + 7,8-Dihydroneopterin 3'-triphosphate  (cytosol)
   Genes: AAA024D14_CDS_453
Subsystem: superpathway of chorismate metabolism

1. myo-Inositol 4-phosphate phosphahydrolase, EC 3.1.3.25
   H2O + Inositol 4-phosphate -> Phosphate + H+ + L-Inositol  (cytosol)
   Genes: AAA024D14_CDS_219
2. myo-Inositol 1-phosphate phosphahydrolase, EC 3.1.3.25
   H2O + Inositol 1-phosphate -> Phosphate + H+ + L-Inositol  (cytosol)
   Genes: AAA024D14_CDS_219
Subsystem: Inositol phosphate metabolism

1. Pantoate beta alanine ligase AMP forming, EC 6.3.2.1
   ATP + beta-Alanine + Pantoate -> PPi + AMP + PAN  (cytosol)
   Genes: AAA024D14_CDS_449
2. 3-Oxopropanoate:NAD+ oxidoreductase (decarboxylating,, EC 1.2.1.18, 1.2.1.27
   NAD + CoA + 3-Oxopropanoate <-> NADH + CO2 + Acetyl-CoA  (cytosol)
   Genes: AAA024D14_CDS_222
Subsystem: beta-Alanine metabolism

1. O-Phospho-4-hydroxy-L-threonine phospho-lyase (adding water), EC 4.2.3.1
   H2O + 4-(Phosphonooxy)-threonine -> Phosphate + H+ + 4-Hydroxy-L-threonine  (cytosol)
   Genes: AAA024D14_CDS_82
Subsystem: Vitamin B6 metabolism

1. Glycerol:NAD+ oxidoreductase, EC 1.1.1.-, 1.1.1.1, 1.1.1.21
   NAD + Glycerol <-> NADH + H+ + D-Glyceraldehyde  (cytosol)
   Genes: AAA024D14_CDS_390 or AAA024D14_CDS_188
2. D-Glyceraldehyde:NAD+ oxidoreductase, EC 1.2.1.3
   H2O + NAD + D-Glyceraldehyde -> NADH + 2 H+ + Glycerate  (cytosol)
   Genes: AAA024D14_CDS_731 or AAA024D14_CDS_107 or AAA024D14_CDS_747 or AAA024D14_CDS_730 or AAA024D14_CDS_389
Subsystem: Glycerolipid metabolism

1. GGTT, EC 2.5.1.81
   Isopentenyldiphosphate + Geranylgeranyl diphosphate -> PPi + pendp  (cytosol)
   Genes: AAA024D14_CDS_198
Subsystem: ophiobolin F biosynthesis

1. 5,10-methylenetetrahydrofolate:NADP+ oxidoreductase, EC 1.5.1.5
   NADP + 5-10-Methylenetetrahydrofolate <-> NADPH + 5-10-Methenyltetrahydrofolate  (cytosol)
   Genes: AAA024D14_CDS_244 and AAA024D14_CDS_244
2. 5,10-Methenyltetrahydrofolate 5-hydrolase(decyclizing), EC 3.5.4.9
   H2O + 5-10-Methenyltetrahydrofolate <-> H+ + 10-Formyltetrahydrofolate  (cytosol)
   Genes: AAA024D14_CDS_244 and AAA024D14_CDS_244
Subsystem: One carbon pool by folate

1. glutathione hydralase (periplasmic), EC 2.3.2.2, 3.4.19.13
   H2O + GSH <-> L-Glutamate + Cys-Gly  (cytosol)
   Genes: AAA024D14_CDS_415
2. membrane alanyl aminopeptidase, EC 3.4.11.1, 3.4.11.2, 3.4.11.23
   H2O + Cys-Gly <-> Glycine + L-Cysteine  (cytosol)
   Genes: AAA024D14_CDS_338 or AAA024D14_CDS_541
Subsystem: Glutathione metabolism

1. L-Tyrosine carboxy-lyase, EC 4.1.1.25, 4.1.1.28
   H+ + L-Tyrosine -> CO2 + Tyramine  (cytosol)
   Genes: AAA024D14_CDS_718
Subsystem: Tyrosine metabolism

1. ATP synthase (four protons for one ATP), EC 3.6.3.14, 7.1.2.2
   ADP [cytosol] + Phosphate [cytosol] + 4 H+ [extracellular] <-> H2O [cytosol] + ATP [cytosol] + 3 H+ [cytosol]
   Genes: unknown genes and AAA024D14_CDS_92 and AAA024D14_CDS_99 and AAA024D14_CDS_98 and AAA024D14_CDS_97 and unknown gene and AAA024D14_CDS_100
Subsystem: ATP biosynthesis

1. ATP:Sedoheptulose 7-phosphate 1-phosphotransferase, EC 2.7.1.11
   ATP + Sedoheptulose7-phosphate <-> ADP + Sedoheptulose 1,7-bisphosphate  (cytosol)
   Genes: AAA024D14_CDS_211
Subsystem: sedoheptulose bisphosphate bypass

1. L-Tryptophan decarboxy-lyase, EC 4.1.1.105, 4.1.1.28
   L-Tryptophan + H+ -> CO2 + Tryptamine  (cytosol)
   Genes: AAA024D14_CDS_718
2. L-tryptophan:oxygen 2,3-oxidoreductase (decyclizing), EC 1.13.11.11, 1.13.11.52
   O2 + L-Tryptophan -> N-Formylkynurenine  (cytosol)
   Genes: AAA024D14_CDS_355
Subsystem: Tryptophan metabolism

1. ATP:D-tagatose-6-phosphate 1-phosphotransferase, EC 2.7.1.11, 2.7.1.144, 2.7.1.56
   ATP + D-Tagatose 6-phosphate <-> ADP + D-Tagatose 1,6-biphosphate  (cytosol)
   Genes: AAA024D14_CDS_211
Subsystem: Galactose metabolism

1. (5-Glutamyl)-peptide:amino-acid 5-glutamyltransferase, EC 2.3.2.2
   L-Glutamate + L-3-Cyanoalanine <-> H2O + gamma-Glutamyl-beta-cyanoalanine  (cytosol)
   Genes: AAA024D14_CDS_415
Subsystem: Cyanoamino acid metabolism

1. Sedoheptulose 1,7-bisphosphate D-glyceraldehyde-3-phosphate-lyase, EC 4.1.2.-, 4.1.2.13
   Sedoheptulose 1,7-bisphosphate <-> Glycerone-phosphate + D-Erythrose4-phosphate  (cytosol)
   Genes: AAA024D14_CDS_795
Subsystem: Carbon fixation in photosynthetic organisms

1. dihydoorotic acid dehydrogenase (quinone8), EC 1.3.3.1, 1.3.5.2
   S-Dihydroorotate + Ubiquinone-8 -> Orotate + Ubiquinol-8  (cytosol)
   Genes: AAA024D14_CDS_555 and AAA024D14_CDS_554
Subsystem: superpathway of histidine, purine, and pyrimidine biosynthesis

1. S-Adenosyl-L-methionine:8-amino-7-oxononanoate aminotransferase, EC 2.6.1.62
   S-Adenosyl-L-methionine + 8-Amino-7-oxononanoate <-> 7-8-Diaminononanoate + S-Adenosyl-4-methylthio-2-oxobutanoate  (cytosol)
   Genes: AAA024D14_CDS_221
Subsystem: Biotin metabolism

1. ATP:thiamin-phosphate phosphotransferase, EC 2.7.4.16
   ATP + Thiamine phosphate <-> ADP + TPP  (cytosol)
   Genes: AAA024D14_CDS_45
Subsystem: Thiamine metabolism

1. succinate dehydrogenase (irreversible), EC 1.3.5.1, 1.3.99.1
   Succinate + Ubiquinone-8 <-> Fumarate + Ubiquinol-8  (cytosol)
   Genes: (AAA024D14_CDS_159 and AAA024D14_CDS_158) or AAA024D14_CDS_158
Subsystem: aerobic respiration I (cytochrome c)

1. UDP-N-acetylglucosamine:undecaprenylphosphate N-acetylglucosamine -1-phosphate transferase, EC 2.7.8.33
   UDP-N-acetylglucosamine + Undecaprenylphosphate <-> UMP + Undecaprenyl diphospho N-acetyl-glucosamine  (cytosol)
   Genes: AAA024D14_CDS_90 or AAA024D14_CDS_580
Subsystem: enterobacterial common antigen biosynthesis

1. Succinate:(acceptor) oxidoreductase, EC 1.3.99.1
   Fumarate + FADH2 -> FAD + Succinate  (cytosol)
   Genes: AAA024D14_CDS_159 and unknown gene and AAA024D14_CDS_158
Subsystem: Carbon fixation pathways in prokaryotes

1. Pyrophosphate phosphohydrolase, EC 3.6.1.1
   H2O + PPi -> 2 Phosphate + 2 H+  (cytosol)
   Genes: AAA024D14_CDS_324
Subsystem: (aminomethyl)phosphonate degradation

1. D-AlanineD-Alanine ligase (ADP-forming), EC 6.3.2.4
   ATP + 2 D-Alanine -> ADP + Phosphate + H+ + Ala-Ala  (cytosol)
   Genes: AAA024D14_CDS_48
Subsystem: D-Alanine metabolism